A KEGG organism pathway
Organism: Salmonella enterica subsp. enterica serovar Typhimurium SL1344 (Prokaryotes > Bacteria > Enterobacteria > Salmonella)
The steps and any description are KEGG's general ones. This genome's genes are matched to them by orthology.

[Genes]
  ppiA (SL1344_3439): peptidyl-prolyl cis-trans isomerase [K03767; EC 5.2.1.8]

This pathway is Viral life cycle - HIV-1 - Salmonella enterica subsp. enterica serovar Typhimurium SL1344.
KEGG pathway sey03250
Class: Genetic Information Processing > Information processing in viruses
